# Metabolic pathways - Chroicocephalus ridibundus (black-headed gull) (part 7 of 12)
KEGG pathway crid01100
Organism: Chroicocephalus ridibundus (black-headed gull) (Eukaryotes > Animals > Birds > other Neoaves)
Projected from a reference pathway through KEGG orthologs, so not all of it need apply to this organism.
Only part of this genome's gene assignments is listed here.

Further reactions
- Pantetheine 4'-phosphate <=> Dephospho-CoA. Dephospho-CoA + H2O <=> Pantetheine 4'-phosphate + AMP (R03036, EC 3.6.1.9). Catalysed by ectonucleotide pyrophosphatase/phosphodiesterase family member 1/3: ENPP1 (134513231), ENPP3 (134513233).
- Acetyl-CoA <=> Malonyl-CoA. Malonyl-CoA <=> Acetyl-CoA + CO2 (R00233, EC 4.1.1.9). Catalysed by malonyl-CoA decarboxylase: MLYCD (134515591).
- Malonyl-CoA <=> Very-long-chain 3-oxoacyl-CoA. Very-long-chain acyl-CoA + Malonyl-CoA <=> Very-long-chain 3-oxoacyl-CoA + CO2 + CoA (R10825, EC 2.3.1.199). Catalysed by elongation of very long chain fatty acids protein 6: ELOVL6; elongation of very long chain fatty acids protein 2: ELOVL2 (134511636); elongation of very long chain fatty acids protein 5: ELOVL5 (134513496); elongation of very long chain fatty acids protein 1: ELOVL1 (134519846); elongation of very long chain fatty acids protein 4: ELOVL4 (134513430), 134525192; elongation of very long chain fatty acids protein 7: ELOVL7 (134508741).
- Acetoacetyl-CoA <=> Acetoacetate. Succinyl-CoA + Acetoacetate <=> Succinate + Acetoacetyl-CoA (R00410, EC 2.8.3.5). Catalysed by 3-oxoacid CoA-transferase: OXCT1 (134508217).
- Acetoacetyl-CoA <=> Acetoacetate. ATP + Acetoacetate + CoA <=> AMP + Diphosphate + Acetoacetyl-CoA (R01357, EC 6.2.1.16). Catalysed by acetoacetyl-CoA synthetase: AACS (134522957).
- Cholesterol <=> Cholesterol sulfate. Cholesterol + Sulfate <=> Cholesterol sulfate + H2O (R08941, EC 3.1.6.2). Catalysed by steryl-sulfatase: STS (134518410).
- Cholesterol <=> Cholesterol sulfate. Cholesterol + 3'-Phosphoadenylyl sulfate <=> Cholesterol sulfate + Adenosine 3',5'-bisphosphate (R08977, EC 2.8.2.2). Catalysed by alcohol sulfotransferase: SULT2B1 (134507757).
- Cholesterol <=> 7-Dehydrocholesterol. Cholesterol + Oxygen + NADH + H+ <=> 7-Dehydrocholesterol + NAD+ + 2 H2O (R11007, EC 1.14.19.21). Catalysed by cholesterol 7-desaturase: 134523909.
- Cholesterol <=> 7-Dehydrocholesterol. Cholesterol + Oxygen + NADPH + H+ <=> 7-Dehydrocholesterol + NADP+ + 2 H2O (R11008, EC 1.14.19.21). Catalysed by cholesterol 7-desaturase: 134523909.
- 3alpha,7alpha-Dihydroxy-5beta-cholestane <=> 3alpha,7alpha,12alpha-Trihydroxy-5beta-cholestane. 3alpha,7alpha-Dihydroxy-5beta-cholestane + [Reduced NADPH---hemoprotein reductase] + Oxygen <=> 3alpha,7alpha,12alpha-Trihydroxy-5beta-cholestane + [Oxidized NADPH---hemoprotein reductase] + H2O (R07204, EC 1.14.14.139). Catalysed by sterol 12-alpha-hydroxylase: 134510552.
- Episterol <=> 5,7,24(28)-Ergostatrienol. Episterol + 2 Ferrocytochrome b5 + Oxygen + 2 H+ <=> 5,7,24(28)-Ergostatrienol + 2 Ferricytochrome b5 + 2 H2O (R07505). Catalysed by Delta7-sterol 5-desaturase: SC5D.
- 24-Methylenecholesterol <=> 24-epi-Campesterol. 24-Methylenecholesterol + NADPH + H+ <=> 24-epi-Campesterol + NADP+ (R11096, EC 1.3.1.-). Catalysed by Delta24-sterol reductase: DHCR24.
- beta-Alanine <=> beta-Alanyl-L-lysine. ATP + L-Lysine + beta-Alanine <=> ADP + Orthophosphate + beta-Alanyl-L-lysine (R00910, EC 6.3.2.11). Catalysed by carnosine synthase: CARNS1 (134515388).
- beta-Alanine <=> Carnosine. ATP + L-Histidine + beta-Alanine <=> ADP + Orthophosphate + Carnosine (R01164, EC 6.3.2.11). Catalysed by carnosine synthase: CARNS1.
- Carnosine <=> beta-Alanyl-N(pi)-methyl-L-histidine. S-Adenosyl-L-methionine + Carnosine <=> S-Adenosyl-L-homocysteine + beta-Alanyl-N(pi)-methyl-L-histidine (R02144, EC 2.1.1.22). Catalysed by carnosine N-methyltransferase: CARNMT1 (134508199); carnosine N-methyltransferase: 134518835.
- beta-Alanine <=> Carnosine. Carnosine + H2O <=> beta-Alanine + L-Histidine (R01166, EC 3.4.13.18, 3.4.13.20). Catalysed by beta-Ala-His dipeptidase: CNDP1 (134511836); cytosolic nonspecific dipeptidase: CNDP2 (134511837).
- beta-Alanine + N(pi)-Methyl-L-histidine <=> beta-Alanyl-N(pi)-methyl-L-histidine. ATP + N(pi)-Methyl-L-histidine + beta-Alanine <=> ADP + Orthophosphate + beta-Alanyl-N(pi)-methyl-L-histidine (R03286, EC 6.3.2.11). Catalysed by carnosine synthase: CARNS1.
- beta-Alanine + N(pi)-Methyl-L-histidine <=> beta-Alanyl-N(pi)-methyl-L-histidine. beta-Alanyl-N(pi)-methyl-L-histidine + H2O <=> beta-Alanine + N(pi)-Methyl-L-histidine (R03288, EC 3.4.13.20). Catalysed by beta-Ala-His dipeptidase: CNDP1.
- 3-Oxopropanoate <=> beta-Alanine. beta-Alanine + 2-Oxoglutarate <=> 3-Oxopropanoate + L-Glutamate (R00908, EC 2.6.1.19). Catalysed by 4-aminobutyrate aminotransferase / (S)-3-amino-2-methylpropionate transaminase: ABAT.
- Propanoyl-CoA <=> (S)-Methylmalonyl-CoA. (S)-Methylmalonyl-CoA <=> Propanoyl-CoA + CO2 (R00923, EC 4.1.1.-). Catalysed by ethylmalonyl-CoA/methylmalonyl-CoA decarboxylase: ECHDC1 (134513247).
- Methylmalonate <=> (R)-Methylmalonyl-CoA. Methylmalonate + CoA + ATP <=> (R)-Methylmalonyl-CoA + AMP + Diphosphate (R03383, EC 6.2.1.-). Catalysed by malonyl-CoA/methylmalonyl-CoA synthetase: ACSF3 (134515647).
- Propanoyl-CoA <=> 2-Methylacetoacetyl-CoA. Propanoyl-CoA + Acetyl-CoA <=> CoA + 2-Methylacetoacetyl-CoA (R00927, EC 2.3.1.16). Catalysed by acetyl-CoA acyltransferase 2: ACAA2; acetyl-CoA acyltransferase: HADHB; acetyl-CoA acyltransferase 1: ACAA1.
- Propanoyl-CoA <=> Enzyme N6-(S-propyldihydrolipoyl)lysine. Propanoyl-CoA + Enzyme N6-(dihydrolipoyl)lysine <=> CoA + Enzyme N6-(S-propyldihydrolipoyl)lysine (R10998, EC 2.3.1.168). Catalysed by 2-oxoisovalerate dehydrogenase E2 component (dihydrolipoyl transacylase): DBT.
- L-Glutamate <=> L-Glutamine. L-Glutamine + H2O <=> L-Glutamate + Ammonia (R00256, EC 3.5.1.2, 6.3.5.5). Catalysed by glutaminase: GLS (134518119); carbamoyl-phosphate synthase / aspartate carbamoyltransferase / dihydroorotase: CAD.
- 2-Oxoglutaramate <=> 2-Oxoglutarate. 2-Oxoglutaramate + H2O <=> 2-Oxoglutarate + Ammonia (R00269, EC 3.5.1.3). Catalysed by omega-amidase: NIT2 (134522511).
- L-Glutamate <=> (S)-1-Pyrroline-5-carboxylate. (S)-1-Pyrroline-5-carboxylate + NAD+ + 2 H2O <=> L-Glutamate + NADH + H+ (R00707, EC 1.2.1.88). Catalysed by 1-pyrroline-5-carboxylate dehydrogenase: ALDH4A1.
- 2-Oxoglutarate <=> L-Glutamate. L-Glutamate + NAD+ + H2O <=> 2-Oxoglutarate + Ammonia + NADH + H+ (R00243, EC 1.4.1.3). Catalysed by glutamate dehydrogenase (NAD(P)+): GLUD1, 134521892.
- Glycine + 2-Oxoglutarate <=> Glyoxylate + L-Glutamate. Glycine + H2O + Oxygen <=> Glyoxylate + Ammonia + Hydrogen peroxide (R00366, EC 1.4.3.3). Catalysed by D-amino-acid oxidase: DAO (134523113).
- Glyoxylate <=> Glycolate. Glycolate + NADP+ <=> Glyoxylate + NADPH + H+ (R00465, EC 1.1.1.79). Catalysed by glyoxylate/hydroxypyruvate reductase: GRHPR.
- Glyoxylate <=> (4R)-4-Hydroxy-2-oxoglutarate. (4R)-4-Hydroxy-2-oxoglutarate <=> Pyruvate + Glyoxylate (R00471, EC 4.1.3.16). Catalysed by 4-hydroxy-2-oxoglutarate aldolase: HOGA1 (134517380).
- (4R)-4-Hydroxy-2-oxoglutarate <=> L-erythro-4-Hydroxyglutamate. L-erythro-4-Hydroxyglutamate + 2-Oxoglutarate <=> (4R)-4-Hydroxy-2-oxoglutarate + L-Glutamate (R05052, EC 2.6.1.1). Catalysed by aspartate aminotransferase, cytoplasmic: GOT1; aspartate aminotransferase, mitochondrial: GOT2.
- L-erythro-4-Hydroxyglutamate <=> L-1-Pyrroline-3-hydroxy-5-carboxylate. L-1-Pyrroline-3-hydroxy-5-carboxylate + NAD+ + 2 H2O <=> L-erythro-4-Hydroxyglutamate + NADH + H+ (R04444, EC 1.2.1.88). Catalysed by 1-pyrroline-5-carboxylate dehydrogenase: ALDH4A1.
- L-erythro-4-Hydroxyglutamate <=> L-1-Pyrroline-3-hydroxy-5-carboxylate. L-1-Pyrroline-3-hydroxy-5-carboxylate + NADP+ + 2 H2O <=> L-erythro-4-Hydroxyglutamate + NADPH + H+ (R04445, EC 1.2.1.88). Catalysed by 1-pyrroline-5-carboxylate dehydrogenase: ALDH4A1.
- L-erythro-4-Hydroxyglutamate <=> L-4-Hydroxyglutamate semialdehyde. L-erythro-4-Hydroxyglutamate + NADH + H+ <=> L-4-Hydroxyglutamate semialdehyde + NAD+ + H2O (R05051, EC 1.2.1.88). Catalysed by 1-pyrroline-5-carboxylate dehydrogenase: ALDH4A1.
- L-Serine + Glyoxylate <=> Glycine + Hydroxypyruvate. L-Serine + Pyruvate <=> Hydroxypyruvate + L-Alanine (R00585, EC 2.6.1.51). Catalysed by alanine-glyoxylate transaminase / serine-glyoxylate transaminase / serine-pyruvate transaminase: AGXT.
- Pyridoxine <=> Pyridoxine phosphate. ATP + Pyridoxine <=> ADP + Pyridoxine phosphate (R01909, EC 2.7.1.35). Catalysed by pyridoxine kinase: PDXK (134519890).
- Pyridoxine <=> Pyridoxine phosphate. Pyridoxine + Orthophosphate <=> Pyridoxine phosphate + H2O (R01911, EC 3.1.3.74). Catalysed by pyridoxal phosphatase: PDXP (134509685); pyridoxal phosphate phosphatase PHOSPHO2: PHOSPHO2 (134518092).
- Hydroxypyruvate <=> 2-Hydroxy-3-oxopropanoate (R01394, EC 5.3.1.22). Catalysed by hydroxypyruvate isomerase: HYI (134520117).
- Glycine <=> L-2-Amino-3-oxobutanoic acid. Acetyl-CoA + Glycine <=> CoA + L-2-Amino-3-oxobutanoic acid (R00371, EC 2.3.1.29). Catalysed by glycine C-acetyltransferase: GCAT (134509712).
- Glycine <=> L-Threonine. L-Threonine <=> Glycine + Acetaldehyde (R00751, EC 4.1.2.48). Catalysed by threonine aldolase: 134523183.
- L-Threonine <=> L-2-Amino-3-oxobutanoic acid. L-Threonine + NAD+ <=> L-2-Amino-3-oxobutanoic acid + NADH + H+ (R01465, EC 1.1.1.103). Catalysed by threonine 3-dehydrogenase: 134513655.
- L-Aspartate <=> N-Acetyl-L-aspartate. Acetyl-CoA + L-Aspartate <=> CoA + N-Acetyl-L-aspartate (R00487, EC 2.3.1.17). Catalysed by aspartate N-acetyltransferase: ASPNAT (134516025).
- L-Aspartate <=> N-Acetyl-L-aspartate. N-Acetyl-L-aspartate + H2O <=> Acetate + L-Aspartate (R00488, EC 3.5.1.15). Catalysed by aspartoacylase: ASPA (134518134).
- D-Aspartate <=> Oxaloacetate. D-Aspartate + H2O + Oxygen <=> Oxaloacetate + Ammonia + Hydrogen peroxide (R00359, EC 1.4.3.1). Catalysed by D-aspartate oxidase: DDO (134513311).
- Acetate <=> Acetyl-CoA. Acetyl-CoA + H2O <=> CoA + Acetate (R00227, EC 3.1.2.1). Catalysed by acetyl-CoA hydrolase: ACOT12 (134508275).
- Acetate <=> Acetyl adenylate. ATP + Acetate <=> Diphosphate + Acetyl adenylate (R00316, EC 6.2.1.1). Catalysed by acetyl-CoA synthetase: ACSS1, 134514328, ACSS2.
- Acetyl adenylate <=> Acetyl-CoA. Acetyl adenylate + CoA <=> AMP + Acetyl-CoA (R00236, EC 6.2.1.1). Catalysed by acetyl-CoA synthetase: ACSS1, 134514328, ACSS2.
- Acetaldehyde <=> Acetate. Acetaldehyde + NAD+ + H2O <=> Acetate + NADH + H+ (R00710, EC 1.2.1.3). Catalysed by aldehyde dehydrogenase (NAD+): 134518438, ALDH2; aldehyde dehydrogenase family 9 member A1: ALDH9A1; aldehyde dehydrogenase family 7 member A1: ALDH7A1.
- Acetaldehyde <=> Acetate. Acetaldehyde + NADP+ + H2O <=> Acetate + NADPH + H+ (R00711, EC 1.2.1.5). Catalysed by aldehyde dehydrogenase (NAD(P)+): 134514955.
- Pyruvate <=> (R)-Lactate. (R)-Lactate + 2 Ferricytochrome c <=> Pyruvate + 2 Ferrocytochrome c + 2 H+ (R00197, EC 1.1.2.4). Catalysed by D-lactate dehydrogenase (cytochrome): LDHD (134515333).
- Acetyl phosphate <=> Acetate. Acetyl phosphate + H2O <=> Acetate + Orthophosphate (R00317, EC 3.6.1.7). Catalysed by acylphosphatase: ACYP2 (134512499), ACYP1 (134515210).
- Pyruvate <=> Acetyl-CoA. Pyruvate + CoA + NAD+ <=> Acetyl-CoA + CO2 + NADH + H+ (R00209, EC 1.2.1.104). Catalysed by pyruvate dehydrogenase E1 component subunit alpha: PDHA1 (134519119); pyruvate dehydrogenase E1 component subunit beta: PDHB (134521620); dihydrolipoyl dehydrogenase: DLD; pyruvate dehydrogenase E2 component (dihydrolipoyllysine-residue acetyltransferase): DLAT (134525033).
- Pyruvate <=> (S)-Lactate. (S)-Lactate + NAD+ <=> Pyruvate + NADH + H+ (R00703, EC 1.1.1.27). Catalysed by L-lactate dehydrogenase: LDHA (134514062), LDHB (134526087).
- Pyruvate <=> L-Cysteine. L-Cysteine + H2O <=> Hydrogen sulfide + Pyruvate + Ammonia (R00782, EC 4.4.1.1, 4.4.1.13). Catalysed by kynurenine---oxoglutarate transaminase / cysteine-S-conjugate beta-lyase / glutamine---phenylpyruvate transaminase: KYAT3; cystathionine gamma-lyase: CTH.
- L-Cystine <=> Thiocysteine. L-Cystine + H2O <=> Pyruvate + Ammonia + Thiocysteine (R02408, EC 4.4.1.1, 4.4.1.13). Catalysed by kynurenine---oxoglutarate transaminase / cysteine-S-conjugate beta-lyase / glutamine---phenylpyruvate transaminase: KYAT3; cystathionine gamma-lyase: CTH.
- L-Cysteate <=> 3-Sulfopyruvate. L-Cysteate + 2-Oxoglutarate <=> 3-Sulfopyruvate + L-Glutamate (R02433, EC 2.6.1.1). Catalysed by aspartate aminotransferase, cytoplasmic: GOT1; aspartate aminotransferase, mitochondrial: GOT2.
- Pyruvate <=> Mercaptopyruvate. Mercaptopyruvate + Thioredoxin <=> Hydrogen sulfide + Pyruvate + Thioredoxin disulfide (R03105, EC 2.8.1.2). Catalysed by thiosulfate/3-mercaptopyruvate sulfurtransferase: TST (134509458), MPST (134509468).
- Mercaptopyruvate <=> L-Cysteine. L-Cysteine + 2-Oxoglutarate <=> Mercaptopyruvate + L-Glutamate (R00895, EC 2.6.1.3). Catalysed by cysteine transaminase: CISD1 (134517697).
- 3-Sulfinylpyruvate <=> 3-Sulfino-L-alanine. 3-Sulfino-L-alanine + 2-Oxoglutarate <=> 3-Sulfinylpyruvate + L-Glutamate (R02619, EC 2.6.1.1). Catalysed by aspartate aminotransferase, cytoplasmic: GOT1; aspartate aminotransferase, mitochondrial: GOT2.
- 3-Sulfino-L-alanine <=> L-Cysteine. L-Cysteine + Oxygen <=> 3-Sulfino-L-alanine (R00893, EC 1.13.11.20). Catalysed by cysteine dioxygenase: CDO1 (134508472).
- L-Cysteine + [Enzyme]-cysteine <=> [Enzyme]-S-sulfanylcysteine. [Enzyme]-cysteine + L-Cysteine <=> [Enzyme]-S-sulfanylcysteine + L-Alanine (R07460, EC 2.8.1.7). Catalysed by cysteine desulfurase: NFS1 (134522288).
- 3-Sulfino-L-alanine <=> Hypotaurine. 3-Sulfino-L-alanine <=> Hypotaurine + CO2 (R02466, EC 4.1.1.15). Catalysed by glutamate decarboxylase: GAD2, GAD1.
- Taurine <=> L-Cysteate. L-Cysteate <=> Taurine + CO2 (R01682, EC 4.1.1.15). Catalysed by glutamate decarboxylase: GAD2, GAD1.
- Mercaptopyruvate <=> L-Cysteine. L-Cysteine + 2-Oxoglutarate <=> Mercaptopyruvate + Glutamate (R00896, EC 2.6.1.1). Catalysed by aspartate aminotransferase, cytoplasmic: GOT1; aspartate aminotransferase, mitochondrial: GOT2.
- Phosphoenolpyruvate <=> Pyruvate. Nucleoside triphosphate + Pyruvate <=> NDP + Phosphoenolpyruvate (R02320, EC 2.7.1.40). Catalysed by pyruvate kinase: PKM.
- Oxaloacetate <=> L-Aspartate. L-Aspartate + H2O + Oxygen <=> Oxaloacetate + Ammonia + Hydrogen peroxide (R00357, EC 1.4.3.2). Catalysed by L-amino-acid oxidase: IL4I1.
- 2-Oxoglutarate <=> Succinyl-CoA. 2-Oxoglutarate + CoA + NAD+ <=> Succinyl-CoA + CO2 + NADH + H+ (R08549, EC 1.2.1.105). Catalysed by 2-oxoglutarate dehydrogenase E1 component: OGDHL, OGDH; dihydrolipoyl dehydrogenase: DLD; 2-oxoglutarate dehydrogenase E2 component (dihydrolipoamide succinyltransferase): DLST.
- D-Glutamate <=> D-Glutamine. D-Glutamine + H2O <=> D-Glutamate + Ammonia (R01579, EC 3.5.1.2). Catalysed by glutaminase: GLS.
- D-Glutamate <=> 5-Oxo-D-proline. D-Glutamate <=> 5-Oxo-D-proline + H2O (R01583, EC 4.2.1.48). Catalysed by D-glutamate cyclase: DGLUCY (134515417).
- trans,trans-Farnesyl diphosphate <=> Squalene. 2 trans,trans-Farnesyl diphosphate + NADPH + H+ <=> Squalene + 2 Diphosphate + NADP+ (R06223, EC 2.5.1.21). Catalysed by farnesyl-diphosphate farnesyltransferase: FDFT1.
- Lanosterol <=> 4,4-Dimethyl-5alpha-cholesta-8,14,24-trien-3beta-ol. Lanosterol + 6 Reduced ferredoxin + 6 H+ + 3 Oxygen <=> 4,4-Dimethyl-5alpha-cholesta-8,14,24-trien-3beta-ol + Formate + 6 Oxidized ferredoxin + 4 H2O (R12323, EC 1.14.15.36). Catalysed by sterol 14alpha-demethylase: 134511208.
- Zymosterol <=> 5alpha-Cholesta-7,24-dien-3beta-ol (R04804, EC 5.3.3.5). Catalysed by cholestenol Delta-isomerase: EBP.
- Desmosterol <=> Cholesterol. Cholesterol + NADP+ <=> Desmosterol + H+ + NADPH (R01457, EC 1.3.1.72). Catalysed by Delta24-sterol reductase: DHCR24.
- 7-Dehydrodesmosterol <=> 7-Dehydrocholesterol. 7-Dehydrodesmosterol + NADPH + H+ <=> 7-Dehydrocholesterol + NADP+ (R07507, EC 1.3.1.72). Catalysed by Delta24-sterol reductase: DHCR24.
- Lathosterol <=> 5alpha-Cholesta-7,24-dien-3beta-ol. Lathosterol + NADP+ <=> 5alpha-Cholesta-7,24-dien-3beta-ol + NADPH + H+ (R05703, EC 1.3.1.72). Catalysed by Delta24-sterol reductase: DHCR24.
- 2-Methylpropanoyl-CoA <=> 2-Methylprop-2-enoyl-CoA. 2-Methylpropanoyl-CoA + Acceptor <=> 2-Methylprop-2-enoyl-CoA + Reduced acceptor (R02661, EC 1.3.8.1, 1.3.8.5, 1.3.8.7, 1.3.99.-). Catalysed by butyryl-CoA dehydrogenase: ACADS; acyl-CoA dehydrogenase: ACADM, 134525005; short-chain 2-methylacyl-CoA dehydrogenase: ACADSB; isobutyryl-CoA dehydrogenase: ACAD8 (134524931).
- 2-Methylprop-2-enoyl-CoA <=> (S)-3-Hydroxyisobutyryl-CoA. 2-Methylprop-2-enoyl-CoA + H2O <=> (S)-3-Hydroxyisobutyryl-CoA (R04224, EC 4.2.1.17). Catalysed by enoyl-CoA hydratase: ECHS1; enoyl-CoA hydratase / 3-hydroxyacyl-CoA dehydrogenase / 3,2-trans-enoyl-CoA isomerase: EHHADH; enoyl-CoA hydratase / long-chain 3-hydroxyacyl-CoA dehydrogenase: HADHA.
- (S)-3-Hydroxyisobutyryl-CoA <=> (S)-3-Hydroxyisobutyrate. (S)-3-Hydroxyisobutyryl-CoA + H2O <=> CoA + (S)-3-Hydroxyisobutyrate (R05064, EC 3.1.2.4). Catalysed by 3-hydroxyisobutyryl-CoA hydrolase: HIBCH.
- (S)-3-Hydroxyisobutyrate <=> (S)-Methylmalonate semialdehyde. (S)-3-Hydroxyisobutyrate + NAD+ <=> (S)-Methylmalonate semialdehyde + NADH + H+ (R05066, EC 1.1.1.31). Catalysed by 3-hydroxyisobutyrate dehydrogenase: HIBADH (134511325).
- (S)-Methylmalonate semialdehyde <=> Propanoyl-CoA. (S)-Methylmalonate semialdehyde + CoA + NAD+ <=> Propanoyl-CoA + CO2 + NADH + H+ (R00935, EC 1.2.1.27). Catalysed by malonate-semialdehyde dehydrogenase (acetylating) / methylmalonate-semialdehyde dehydrogenase: ALDH6A1.
- (S)-Methylmalonate semialdehyde <=> Methylmalonate. (S)-Methylmalonate semialdehyde + NAD+ + H2O <=> Methylmalonate + NADH + H+ (R03869, EC 1.2.1.3). Catalysed by aldehyde dehydrogenase (NAD+): 134518438, ALDH2; aldehyde dehydrogenase family 9 member A1: ALDH9A1; aldehyde dehydrogenase family 7 member A1: ALDH7A1.
- (S)-Methylmalonate semialdehyde <=> L-3-Aminoisobutanoate. L-3-Aminoisobutanoate + 2-Oxoglutarate <=> (S)-Methylmalonate semialdehyde + L-Glutamate (R04188, EC 2.6.1.22). Catalysed by 4-aminobutyrate aminotransferase / (S)-3-amino-2-methylpropionate transaminase: ABAT.
- 2-Methylpropanoyl-CoA <=> [Dihydrolipoyllysine-residue (2-methylpropanoyl)transferase] S-(2-methylpropanoyl)dihydrolipoyllysine. 2-Methylpropanoyl-CoA + Enzyme N6-(dihydrolipoyl)lysine <=> CoA + [Dihydrolipoyllysine-residue (2-methylpropanoyl)transferase] S-(2-methylpropanoyl)dihydrolipoyllysine (R02662, EC 2.3.1.168). Catalysed by 2-oxoisovalerate dehydrogenase E2 component (dihydrolipoyl transacylase): DBT.
- (9Z,12Z,15Z)-Octadecatrienoic acid <=> Phosphatidylcholine. Phosphatidylcholine + H2O <=> 1-Acyl-sn-glycero-3-phosphocholine + (9Z,12Z,15Z)-Octadecatrienoic acid (R07859, EC 3.1.1.4). Catalysed by secretory phospholipase A2: 134520075, 134524265; phospholipase B1, membrane-associated: PLB1 (134512851); cytosolic phospholipase A2: 134514209, 134514353, PLA2G4F (134515124); calcium-independent phospholipase A2: PLA2G6 (134509830).
- Phosphatidylcholine <=> Phosphatidate. Phosphatidylcholine + H2O <=> Phosphatidate + Choline (R01310, EC 3.1.4.4). Catalysed by phospholipase D1/2: PLD1 (134516843); phospholipase D3/4: 134509476, PLD4 (134514853).
- Phosphatidylcholine <=> Phosphatidylserine. Phosphatidylcholine + L-Serine <=> Phosphatidylserine + Choline (R07377). Catalysed by phosphatidylserine synthase 1: PTDSS1 (134512144).
- L-Phenylalanine <=> Phenylpyruvate. L-Phenylalanine + H2O + Oxygen <=> Phenylpyruvate + Ammonia + Hydrogen peroxide (R00689, EC 1.4.3.2). Catalysed by L-amino-acid oxidase: IL4I1.
- Phenylacetic acid <=> Phenylacetaldehyde. Phenylacetaldehyde + NAD+ + H2O <=> Phenylacetic acid + NADH + H+ (R02536, EC 1.2.1.5). Catalysed by aldehyde dehydrogenase (NAD(P)+): 134514955.
- Phenylacetic acid <=> Phenylacetaldehyde. Phenylacetaldehyde + NADP+ + H2O <=> Phenylacetic acid + NADPH + H+ (R02537, EC 1.2.1.5). Catalysed by aldehyde dehydrogenase (NAD(P)+): 134514955.
- 3-Fumarylpyruvate <=> Fumarate + Pyruvate. 3-Fumarylpyruvate + H2O <=> Fumarate + Pyruvate (R01085, EC 3.7.1.5). Catalysed by acylpyruvate hydrolase: FAHD1 (134519185).
- L-Phenylalanine <=> Phenethylamine. L-Phenylalanine <=> Phenethylamine + CO2 (R00699, EC 4.1.1.28). Catalysed by aromatic-L-amino-acid/L-tryptophan decarboxylase: DDC.
- L-Phenylalanine <=> L-Tyrosine. Tetrahydrobiopterin + L-Phenylalanine + Oxygen <=> Dihydrobiopterin + L-Tyrosine + H2O (R01795, EC 1.14.16.1). Catalysed by phenylalanine-4-hydroxylase: PAH (134508724).
- L-Tyrosine + 3,4-Dihydroxy-L-phenylalanine <=> Dopaquinone. 3,4-Dihydroxy-L-phenylalanine + L-Tyrosine + Oxygen <=> Dopaquinone + 3,4-Dihydroxy-L-phenylalanine + H2O (R02078, EC 1.14.18.1). Catalysed by tyrosinase: TYR.
- 4-Hydroxyphenylacetaldehyde <=> 4-Hydroxyphenylacetate. 4-Hydroxyphenylacetaldehyde + NAD+ + H2O <=> 4-Hydroxyphenylacetate + NADH + H+ (R02695, EC 1.2.1.5). Catalysed by aldehyde dehydrogenase (NAD(P)+): 134514955.
- 4-Hydroxyphenylacetaldehyde <=> 4-Hydroxyphenylacetate. 4-Hydroxyphenylacetaldehyde + NADP+ + H2O <=> 4-Hydroxyphenylacetate + NADPH + H+ (R02697, EC 1.2.1.5). Catalysed by aldehyde dehydrogenase (NAD(P)+): 134514955.
- Mandelonitrile <=> Prunasin. Prunasin + H2O <=> Mandelonitrile + D-Glucose (R02558, EC 3.2.1.21). Catalysed by beta-glucosidase: 134525194.
- Prunasin <=> Amygdalin. Prunasin + D-Glucose <=> Amygdalin + H2O (R02985, EC 3.2.1.21). Catalysed by beta-glucosidase: 134525194.
- Quercetin <=> Isoquercitrin. Isoquercitrin + H2O <=> Quercetin + beta-D-Glucose (R13065, EC 3.2.1.21). Catalysed by beta-glucosidase: 134525194.
- 4-Coumaryl alcohol <=> p-Hydroxyphenyl lignin (R04007, EC 1.11.1.7). Catalysed by peroxiredoxin 6: PRDX6 (134519494).
- Coniferyl alcohol <=> Guaiacyl lignin (R02596, EC 1.11.1.7). Catalysed by peroxiredoxin 6: PRDX6.
- Sinapyl alcohol <=> Syringyl lignin (R03919, EC 1.11.1.7). Catalysed by peroxiredoxin 6: PRDX6.
- cis-Aconitate <=> Itaconate. cis-Aconitate <=> Itaconate + CO2 (R02243, EC 4.1.1.6). Catalysed by aconitate decarboxylase: ACOD1 (134516023), 134520850.
- Citrate <=> beta-Citryl-L-glutamate. ATP + Citrate + L-Glutamate <=> ADP + Orthophosphate + beta-Citryl-L-glutamate (R10677, EC 6.3.1.17). Catalysed by beta-citrylglutamate/N-acetylaspartylglutamate synthase: RIMKLB (134525618).
- 3-Phospho-D-glyceroyl phosphate <=> 2,3-Bisphospho-D-glycerate (R01662, EC 5.4.2.4). Catalysed by bisphosphoglycerate/phosphoglycerate mutase: BPGM.
- 2,3-Bisphospho-D-glycerate <=> 3-Phospho-D-glycerate. 2,3-Bisphospho-D-glycerate + Protein histidine <=> 3-Phospho-D-glycerate + Protein N(tau)-phospho-L-histidine (R01516, EC 5.4.2.11). Catalysed by bisphosphoglycerate/phosphoglycerate mutase: BPGM.
- 2,3-Bisphospho-D-glycerate <=> 2-Phospho-D-glycerate. 2,3-Bisphospho-D-glycerate + H2O <=> 2-Phospho-D-glycerate + Orthophosphate (R09532, EC 3.1.3.80). Catalysed by multiple inositol-polyphosphate phosphatase / 2,3-bisphosphoglycerate 3-phosphatase: MINPP1 (134517630).
- D-Ribulose 5-phosphate <=> D-Ribulose. ATP + D-Ribulose <=> ADP + D-Ribulose 5-phosphate (R01526, EC 2.7.1.47). Catalysed by D-ribulokinase: FGGY (134520047).
- GTP <=> GMP. GTP + H2O <=> GMP + Diphosphate (R00426, EC 3.6.1.9). Catalysed by ectonucleotide pyrophosphatase/phosphodiesterase family member 1/3: ENPP1, ENPP3.
- GMP <=> GDP. GDP + H2O <=> GMP + Orthophosphate (R00328, EC 3.6.1.5, 3.6.1.6). Catalysed by apyrase: ENTPD3, ENTPD1, ENTPD8, 134523761, 134523764; ectonucleoside triphosphate diphosphohydrolase 5/6: ENTPD6 (134512563), ENTPD5 (134515577); soluble calcium-activated nucleotidase 1: CANT1 (134523184); ectonucleoside triphosphate diphosphohydrolase 4: ENTPD4 (134526713).
- GDP <=> GTP. GTP + H2O <=> GDP + Orthophosphate (R00335, EC 3.6.1.5). Catalysed by apyrase: ENTPD3, ENTPD1, ENTPD8, 134523761, 134523764.
- Guanosine 3'-diphosphate 5'-triphosphate <=> Guanosine 3',5'-bis(diphosphate). Guanosine 3'-diphosphate 5'-triphosphate + H2O <=> Guanosine 3',5'-bis(diphosphate) + Orthophosphate (R03409, EC 3.6.1.11). Catalysed by exopolyphosphatase: PRUNE1 (134526002).
- Guanosine 3',5'-bis(diphosphate) <=> GDP. Guanosine 3',5'-bis(diphosphate) + H2O <=> GDP + Diphosphate (R00336, EC 3.1.7.2). Catalysed by guanosine-3',5'-bis(diphosphate) 3'-pyrophosphohydrolase: HDDC3 (134520484).
- GDP <=> GTP. GTP + Pyruvate <=> GDP + Phosphoenolpyruvate (R00430, EC 2.7.1.40). Catalysed by pyruvate kinase: PKM.
- GTP <=> 3',5'-Cyclic GMP. GTP <=> 3',5'-Cyclic GMP + Diphosphate (R00434, EC 4.6.1.1, 4.6.1.2). Catalysed by adenylate cyclase 1: ADCY1 (134511543); adenylate cyclase 2: ADCY2 (134511748); adenylate cyclase 3: ADCY3 (134513681); adenylate cyclase 5: ADCY5 (134518215); adenylate cyclase 6: ADCY6 (134526857); adenylate cyclase 7: ADCY7 (134515423); adenylate cyclase 8: ADCY8 (134512259); adenylate cyclase 9: ADCY9 (134519745); guanylate cyclase soluble subunit alpha: GUCY1A2 (134513480), GUCY1A1 (134516119); guanylate cyclase soluble subunit beta: GUCY1B1 (134516177), 134517669; heat-stable enterotoxin receptor: GUCY2C (134510480); guanylate cyclase 2D/E: 134509118; guanylate cyclase 2F: GUCY2F (134513381); atrial natriuretic peptide receptor 1: NPR1 (134525796); atrial natriuretic peptide receptor 2: 134508446, NPR2 (134508794).
- 3',5'-Cyclic GMP <=> GMP. 3',5'-Cyclic GMP + H2O <=> GMP (R01234, EC 3.1.4.17, 3.1.4.35). Catalysed by cGMP-inhibited 3',5'-cyclic phosphodiesterase B: PDE3B (134514079); dual 3',5'-cyclic-AMP and -GMP phosphodiesterase 11: PDE11A (134518161); calcium/calmodulin-dependent 3',5'-cyclic nucleotide phosphodiesterase: PDE1C (134511499), PDE1A (134518643), PDE1B (134526896); rod cGMP-specific 3',5'-cyclic phosphodiesterase subunit beta: PDE6B (134508167); cone cGMP-specific 3',5'-cyclic phosphodiesterase subunit alpha': PDE6C (134517857); retinal rod rhodopsin-sensitive cGMP 3',5'-cyclic phosphodiesterase subunit delta: PDE6D (134517894); retinal rod rhodopsin-sensitive cGMP 3',5'-cyclic phosphodiesterase subunit gamma: PDE6G (134523533); retinal cone rhodopsin-sensitive cGMP 3',5'-cyclic phosphodiesterase subunit gamma: PDE6H (134509979); high affinity cGMP-specific 3',5'-cyclic phosphodiesterase 9: PDE9A (134520033); cGMP-specific 3',5'-cyclic phosphodiesterase: PDE5A (134516281); cGMP-dependent 3',5'-cyclic phosphodiesterase: PDE2A (134512559); cAMP and cAMP-inhibited cGMP 3',5'-cyclic phosphodiesterase 10: PDE10A (134513083); cGMP-inhibited 3',5'-cyclic phosphodiesterase A: PDE3A (134526427).
- Guanine <=> GMP. GMP + Diphosphate <=> Guanine + 5-Phospho-alpha-D-ribose 1-diphosphate (R01229, EC 2.4.2.8). Catalysed by hypoxanthine phosphoribosyltransferase: 134515554, HPRT1 (134521053).
- Xanthine <=> Xanthosine 5'-phosphate. Xanthosine 5'-phosphate + Diphosphate <=> Xanthine + 5-Phospho-alpha-D-ribose 1-diphosphate (R02142, EC 2.4.2.8). Catalysed by hypoxanthine phosphoribosyltransferase: 134515554, HPRT1.
- Xanthosine 5'-phosphate <=> Xanthosine. Xanthosine 5'-phosphate + H2O <=> Xanthosine + Orthophosphate (R02719, EC 3.1.3.5). Catalysed by 5'-nucleotidase: NT5C1B, 134515324, NT5C2, NT5M, NT5C, NT5C1A, 134526601; 5'-nucleotidase: NT5E.
- Xanthosine <=> Xanthine. Xanthosine + Orthophosphate <=> Xanthine + alpha-D-Ribose 1-phosphate (R02297, EC 2.4.2.1). Catalysed by purine-nucleoside phosphorylase: PNP.
- 1,7-Dimethylxanthine <=> 1,7-Dimethyluric acid. 1,7-Dimethylxanthine + Oxygen + H2O <=> 1,7-Dimethyluric acid + Hydrogen peroxide (R07977, EC 1.17.3.2). Catalysed by xanthine dehydrogenase/oxidase: XDH.
- dGTP <=> dGMP. dGTP + H2O <=> dGMP + Diphosphate (R01855, EC 3.6.1.-). Catalysed by XTP/dITP diphosphohydrolase: ITPA (134520001).
- Deoxyguanosine <=> dGMP. ATP + Deoxyguanosine <=> ADP + dGMP (R01967, EC 2.7.1.113). Catalysed by deoxycitidine/deoxyadenosine/deoxyguanosine kinase: DCK (134516079), 134522035; deoxyguanosine kinase: DGUOK (134526694).
- Deoxyguanosine <=> dGMP. dGMP + H2O <=> Deoxyguanosine + Orthophosphate (R01968, EC 3.1.3.5, 3.1.3.89). Catalysed by 5'-nucleotidase: NT5C1B, 134515324, NT5C2, NT5M, NT5C, NT5C1A, 134526601; 5'-deoxynucleotidase: HDDC2 (134513255); 5'-nucleotidase: NT5E.
- Deoxyguanosine <=> Guanine. Deoxyguanosine + Orthophosphate <=> Guanine + 2-Deoxy-D-ribose 1-phosphate (R01969, EC 2.4.2.1). Catalysed by purine-nucleoside phosphorylase: PNP.
- Dihydrofolate <=> Folate. Dihydrofolate + NAD+ <=> Folate + NADH + H+ (R02235, EC 1.5.1.3). Catalysed by dihydrofolate reductase: DHFR.
- Folate <=> Tetrahydrofolate. Tetrahydrofolate + 2 NAD+ <=> Folate + 2 NADH + 2 H+ (R00937, EC 1.5.1.3). Catalysed by dihydrofolate reductase: DHFR.
- Tetrahydrofolate <=> 10-Formyltetrahydrofolate. 10-Formyltetrahydrofolate + NADP+ + H2O <=> Tetrahydrofolate + CO2 + NADPH + H+ (R00941, EC 1.5.1.6). Catalysed by formyltetrahydrofolate dehydrogenase: ALDH1L2 (134508853).
- 5,10-Methylenetetrahydrofolate <=> 5-Methyltetrahydrofolate. 5-Methyltetrahydrofolate + NADP+ <=> 5,10-Methylenetetrahydrofolate + NADPH + H+ (R01224, EC 1.5.1.53). Catalysed by methylenetetrahydrofolate reductase (NADPH): MTHFR (134524047).
- Tetrahydrofolate <=> Folinic acid. Folinic acid + L-Glutamate <=> Tetrahydrofolate + N-Formyl-L-glutamate (R03189, EC 2.1.2.5). Catalysed by glutamate formiminotransferase / formiminotetrahydrofolate cyclodeaminase: FTCD.
- Folinic acid <=> 5,10-Methenyltetrahydrofolate. ATP + Folinic acid + H+ <=> ADP + Orthophosphate + 5,10-Methenyltetrahydrofolate (R02301, EC 6.3.3.2). Catalysed by 5-formyltetrahydrofolate cyclo-ligase: MTHFS (134521157).
- 5,10-Methenyltetrahydrofolate <=> 5-Formiminotetrahydrofolate. 5-Formiminotetrahydrofolate + H+ <=> 5,10-Methenyltetrahydrofolate + Ammonia (R02302, EC 4.3.1.4). Catalysed by glutamate formiminotransferase / formiminotetrahydrofolate cyclodeaminase: FTCD.
- Tetrahydrofolate <=> 10-Formyltetrahydrofolate. L-Methionyl-tRNA + 10-Formyltetrahydrofolate <=> Tetrahydrofolate + N-Formylmethionyl-tRNA (R03940, EC 2.1.2.9). Catalysed by methionyl-tRNA formyltransferase: MTFMT (134520543).
- Tetrahydrofolate <=> 5,10-Methenyltetrahydrofolate. 5'-Phosphoribosylglycinamide + 5,10-Methenyltetrahydrofolate + H2O <=> 5'-Phosphoribosyl-N-formylglycinamide + Tetrahydrofolate (R04326, EC 2.1.2.2). Catalysed by phosphoribosylamine--glycine ligase / phosphoribosylglycinamide formyltransferase / phosphoribosylformylglycinamidine cyclo-ligase: 134520631, GART.
- Folate <=> Tetrahydrofolate. Tetrahydrofolate + 2 NADP+ <=> Folate + 2 NADPH + 2 H+ (R00940, EC 1.5.1.3). Catalysed by dihydrofolate reductase: DHFR.
- Dihydrofolate <=> Folate. Dihydrofolate + NADP+ <=> Folate + NADPH + H+ (R02236, EC 1.5.1.3). Catalysed by dihydrofolate reductase: DHFR.
